One subsystem of Automatically generated model for Zebrafish-Brain-dko - Zebrafish-Brain-dko (SimonLammmm/ad-pd-retinoid), a genome-scale metabolic model of an organism or community that the file does not name: 3 reactions.
The model file names no subsystems; reactions are grouped by the subsystem or pathway that their identifiers have in BiGG, VMH, KEGG or MetaCyc, so a group may be only a fragment of its pathway.

1. Tetrahydrofolyl-[Glu](n):L-glutamate gamma-ligase (ADP-forming) [cytosol], EC 6.3.2.17
   ATP + L-Glutamate => ADP + Phosphate  (cytoplasm)

2. 5,6,7,8-tetrahydrofolate:NAD+ oxidoreductase [cytosol], EC 1.5.1.3
   2 NADH + 2 H+ + Folate => 2 NAD+ + 5,6,7,8-Tetrahydrofolate  (cytoplasm)

3. 5,6,7,8-tetrahydrofolate:NADP+ oxidoreductase [cytosol], EC 1.5.1.3
   2 NADP+ + 5,6,7,8-Tetrahydrofolate => 2 NADPH + 2 H+ + Folate  (cytoplasm)

Subsystem: Folate biosynthesis